PJ (cumbof/muODE): 4-deoxy-L-threo-hex-4-enopyranuronate degradation
Organism: an organism or community that the file does not name
8 reactions and 5 genes.

1. ATP:2-dehydro-3-deoxy-D-gluconate 6-phosphotransferase, EC 2.7.1.178, 2.7.1.45
   ATP + 2-keto-3-deoxygluconate -> H+ + ADP + 2-Keto-3-deoxy-6-phosphogluconate  (cytosol)
   Genes: CP102285_1_2986
   MetaNetX MNXR97216

2. 2-dehydro-3-deoxy-D-gluconate-6-phosphate D-glyceraldehyde-3-phosphate-lyase, EC 4.1.2.55, 4.1.2.14
   2-Keto-3-deoxy-6-phosphogluconate <-> Pyruvate + Glyceraldehyde3-phosphate  (cytosol)
   KEGG R05605; MetaNetX MNXR97897

3. 2-dehydro-3-deoxy-D-galactonate-6-phosphate D-glyceraldehyde-3-phosphate-lyase (pyruvate-forming), EC 4.1.2.55, 4.1.2.14
   2-Dehydro-3-deoxy-D-galactonate 6-phosphate <-> Pyruvate + Glyceraldehyde3-phosphate  (cytosol)
   KEGG R01064; MetaNetX MNXR97220

4. D-4-Hydroxy-2-oxoglutarate glyoxylate-lyase, EC 4.1.1.112
   (2R)-2-hydroxy-4-oxopentanedioate <-> Pyruvate + Glyoxalate  (cytosol)
   Genes: CP102285_1_1879 or CP102285_1_3467

5. 2-Dehydro-3-deoxy-D-gluconate:NAD+ 5-oxidoreductase, EC 1.1.1.127
   NAD + 2-keto-3-deoxygluconate <-> H+ + NADH + 2,5-Diketo-3-deoxy-D-gluconate  (cytosol)
   Genes: CP102285_1_2661
   MetaNetX MNXR107048

6. 5-Dehydro-4-deoxy-D-glucuronate ketol-isomerase, EC 5.3.1.17
   5-Dehydro-4-deoxy-D-glucuronate <-> 2,5-Diketo-3-deoxy-D-gluconate  (cytosol)
   Genes: CP102285_1_2662
   KEGG R04383; MetaNetX MNXR108856

7. 4-deoxy-L-threo-5-hexulose uronate isomerase, EC 5.3.1.17
   5-keto-4-deoxyuronate <-> 2,5-diketo-3-deoxygluconate  (cytosol)
   Genes: CP102285_1_2662

8. ATP:2-dehydro-3-deoxy-D-gluconate 6-phosphotransferase, EC 2.7.1.178, 2.7.1.45
   ATP + 2-keto-3-deoxygluconate -> H+ + ADP + 2-Dehydro-3-deoxy-D-galactonate 6-phosphate  (cytosol)
   Genes: CP102285_1_2986

Genes: CP102285_1_2986, CP102285_1_2661, CP102285_1_2662, CP102285_1_1879, CP102285_1_3467